HepG2 (SysBioChalmers/EnzymeConstrained_humanModels): Carnitine shuttle (endoplasmic reticular)
Organism: an organism or community that the file does not name
131 reactions and 7 genes.

1. HMR_2780, EC 2.3.1.7
   CoA + O-acetylcarnitine <=> acetyl-CoA + L-carnitine  (endoplasmic reticulum)
   Genes: CRAT

2. HMR_2778
   L-carnitine [cytosol] + O-acetylcarnitine [endoplasmic reticulum] <=> L-carnitine [endoplasmic reticulum] + O-acetylcarnitine [cytosol]
   Genes: SLC22A5

3. HMR_2783
   L-carnitine [cytosol] + malonyl-carnitin [endoplasmic reticulum] <=> L-carnitine [endoplasmic reticulum] + malonyl-carnitin [cytosol]
   Genes: SLC25A20 or SLC25A29

4. HMR_2785, EC 2.3.1.7
   CoA + malonyl-carnitin <=> L-carnitine + malonyl-CoA  (endoplasmic reticulum)
   Genes: CRAT

5. HMR_2787
   dodecanoylcarnitine [endoplasmic reticulum] + L-carnitine [cytosol] <=> dodecanoylcarnitine [cytosol] + L-carnitine [endoplasmic reticulum]
   Genes: SLC22A5

6. HMR_2788, EC 2.3.1.7
   CoA + dodecanoylcarnitine <=> lauroyl-CoA + L-carnitine  (endoplasmic reticulum)
   Genes: CRAT

7. HMR_2789
   L-carnitine [cytosol] + tridecanoylcarnitine [endoplasmic reticulum] <=> L-carnitine [endoplasmic reticulum] + tridecanoylcarnitine [cytosol]
   Genes: SLC22A5

8. HMR_2790, EC 2.3.1.7
   CoA + tridecanoylcarnitine <=> L-carnitine + tridecanoyl-CoA  (endoplasmic reticulum)
   Genes: CRAT

9. HMR_2791
   L-carnitine [cytosol] + tetradecanoylcarnitine [endoplasmic reticulum] <=> L-carnitine [endoplasmic reticulum] + tetradecanoylcarnitine [cytosol]
   Genes: SLC22A5

10. HMR_2792, EC 2.3.1.7
   CoA + tetradecanoylcarnitine <=> L-carnitine + myristoyl-CoA  (endoplasmic reticulum)
   Genes: CRAT

11. HMR_2793
   L-carnitine [cytosol] + tetradecenoylcarnitine(5) [endoplasmic reticulum] <=> L-carnitine [endoplasmic reticulum] + tetradecenoylcarnitine(5) [cytosol]
   Genes: SLC22A5

12. HMR_2794, EC 2.3.1.7
   (9E)-tetradecenoyl-CoA + L-carnitine <=> CoA + tetradecenoylcarnitine(5)  (endoplasmic reticulum)
   Genes: CRAT

13. HMR_2795
   L-carnitine [cytosol] + tetradecenoylcarnitine(7) [endoplasmic reticulum] <=> L-carnitine [endoplasmic reticulum] + tetradecenoylcarnitine(7) [cytosol]
   Genes: SLC22A5

14. HMR_2796, EC 2.3.1.7
   (7Z)-tetradecenoyl-CoA + L-carnitine <=> CoA + tetradecenoylcarnitine(7)  (endoplasmic reticulum)
   Genes: CRAT

15. HMR_2797
   L-carnitine [cytosol] + tetradecenoylcarnitine(9) [endoplasmic reticulum] <=> L-carnitine [endoplasmic reticulum] + tetradecenoylcarnitine(9) [cytosol]
   Genes: SLC22A5

16. HMR_2798, EC 2.3.1.7
   5-tetradecenoyl-CoA + L-carnitine <=> CoA + tetradecenoylcarnitine(9)  (endoplasmic reticulum)
   Genes: CRAT

17. HMR_2799
   L-carnitine [cytosol] + pentadecanoylcarnitine [endoplasmic reticulum] <=> L-carnitine [endoplasmic reticulum] + pentadecanoylcarnitine [cytosol]
   Genes: SLC22A5

18. HMR_2800, EC 2.3.1.7
   CoA + pentadecanoylcarnitine <=> L-carnitine + pentadecanoyl-CoA  (endoplasmic reticulum)
   Genes: CRAT

19. HMR_2801
   L-carnitine [cytosol] + L-palmitoylcarnitine [endoplasmic reticulum] <=> L-carnitine [endoplasmic reticulum] + L-palmitoylcarnitine [cytosol]
   Genes: SLC22A5

20. HMR_2803, EC 2.3.1.7
   CoA + L-palmitoylcarnitine <=> L-carnitine + palmitoyl-CoA  (endoplasmic reticulum)
   Genes: CRAT

21. HMR_2805
   hexadecenoylcarnitine(9) [endoplasmic reticulum] + L-carnitine [cytosol] <=> hexadecenoylcarnitine(9) [cytosol] + L-carnitine [endoplasmic reticulum]
   Genes: SLC22A5

22. HMR_2806, EC 2.3.1.7
   7-hexadecenoyl-CoA + L-carnitine <=> CoA + hexadecenoylcarnitine(9)  (endoplasmic reticulum)
   Genes: CRAT

23. HMR_2807
   L-carnitine [cytosol] + palmitoleoyl-carnitine [endoplasmic reticulum] <=> L-carnitine [endoplasmic reticulum] + palmitoleoyl-carnitine [cytosol]
   Genes: SLC22A5

24. HMR_2809, EC 2.3.1.7
   CoA + palmitoleoyl-carnitine <=> L-carnitine + palmitoleoyl-CoA  (endoplasmic reticulum)
   Genes: CRAT

25. HMR_2811
   heptadecanoylcarnitine [endoplasmic reticulum] + L-carnitine [cytosol] <=> heptadecanoylcarnitine [cytosol] + L-carnitine [endoplasmic reticulum]
   Genes: SLC22A5

26. HMR_2812, EC 2.3.1.7
   CoA + heptadecanoylcarnitine <=> heptadecanoyl-CoA + L-carnitine  (endoplasmic reticulum)
   Genes: CRAT

27. HMR_2813
   heptadecenoylcarnitine(7) [endoplasmic reticulum] + L-carnitine [cytosol] <=> heptadecenoylcarnitine(7) [cytosol] + L-carnitine [endoplasmic reticulum]
   Genes: SLC22A5

28. HMR_2814, EC 2.3.1.7
   (10Z)-heptadecenoyl-CoA + L-carnitine <=> CoA + heptadecenoylcarnitine(7)  (endoplasmic reticulum)
   Genes: CRAT

29. HMR_2815
   heptadecenoylcarnitine(8) [endoplasmic reticulum] + L-carnitine [cytosol] <=> heptadecenoylcarnitine(8) [cytosol] + L-carnitine [endoplasmic reticulum]
   Genes: SLC22A5

30. HMR_2816, EC 2.3.1.7
   9-heptadecenoyl-CoA + L-carnitine <=> CoA + heptadecenoylcarnitine(8)  (endoplasmic reticulum)
   Genes: CRAT

31. HMR 2817
   L-carnitine [cytosol] + stearoylcarnitine [endoplasmic reticulum] <=> L-carnitine [endoplasmic reticulum] + stearoylcarnitine [cytosol]
   Genes: SLC22A5

32. Carnitine O-Acetyltransferase, EC 2.3.1.7
   CoA + stearoylcarnitine <=> L-carnitine + stearoyl-CoA  (endoplasmic reticulum)
   Genes: CRAT

33. HMR 2821
   L-carnitine [cytosol] + octadecenoylcarnitine(5) [endoplasmic reticulum] <=> L-carnitine [endoplasmic reticulum] + octadecenoylcarnitine(5) [cytosol]
   Genes: SLC22A5

34. HMR_2822, EC 2.3.1.7
   (13Z)-octadecenoyl-CoA + L-carnitine <=> CoA + octadecenoylcarnitine(5)  (endoplasmic reticulum)
   Genes: CRAT

35. HMR_2823
   L-carnitine [cytosol] + octadecenoylcarnitine(7) [endoplasmic reticulum] <=> L-carnitine [endoplasmic reticulum] + octadecenoylcarnitine(7) [cytosol]
   Genes: SLC22A5

36. HMR_2824, EC 2.3.1.7
   CoA + octadecenoylcarnitine(7) <=> cis-vaccenoyl-CoA + L-carnitine  (endoplasmic reticulum)
   Genes: CRAT

37. HMR_2825
   L-carnitine [endoplasmic reticulum] + L-oleoylcarnitine [cytosol] => L-carnitine [cytosol] + L-oleoylcarnitine [endoplasmic reticulum]
   Genes: SLC22A5

38. HMR_2831
   L-carnitine [cytosol] + octadecenoylcarnitine(11) [endoplasmic reticulum] <=> L-carnitine [endoplasmic reticulum] + octadecenoylcarnitine(11) [cytosol]
   Genes: SLC22A5

39. Carnitine O-Acetyltransferase, EC 2.3.1.7
   CoA + L-oleoylcarnitine <=> L-carnitine + oleoyl-CoA  (endoplasmic reticulum)
   Genes: CRAT

40. HMR_2829
   (9E)-octadecenoylcarnitine [cytosol] + L-carnitine [endoplasmic reticulum] => (9E)-octadecenoylcarnitine [endoplasmic reticulum] + L-carnitine [cytosol]
   Genes: SLC22A5

41. HMR_2830, EC 2.3.1.7
   (9E)-octadecenoylcarnitine + CoA => (9E)-octadecenoyl-CoA + L-carnitine  (endoplasmic reticulum)
   Genes: CRAT

42. HMR_2832, EC 2.3.1.7
   (7Z)-octadecenoyl-CoA + L-carnitine <=> CoA + octadecenoylcarnitine(11)  (endoplasmic reticulum)
   Genes: CRAT

43. HMR_2833
   (6Z,9Z)-octadecadienoylcarnitine [cytosol] + L-carnitine [endoplasmic reticulum] => (6Z,9Z)-octadecadienoylcarnitine [endoplasmic reticulum] + L-carnitine [cytosol]
   Genes: SLC22A5

44. HMR_2834, EC 2.3.1.7
   (6Z,9Z)-octadecadienoylcarnitine + CoA => (6Z,9Z)-octadecadienoyl-CoA + L-carnitine  (endoplasmic reticulum)
   Genes: CRAT

45. HMR_2835
   L-carnitine [cytosol] + nonadecanoylcarnitine [endoplasmic reticulum] <=> L-carnitine [endoplasmic reticulum] + nonadecanoylcarnitine [cytosol]
   Genes: SLC22A5

46. HMR_2836, EC 2.3.1.7
   CoA + nonadecanoylcarnitine <=> L-carnitine + nonadecanoyl-CoA  (endoplasmic reticulum)
   Genes: CRAT

47. HMR_2837
   eicosanoylcarnitine [endoplasmic reticulum] + L-carnitine [cytosol] <=> eicosanoylcarnitine [cytosol] + L-carnitine [endoplasmic reticulum]
   Genes: SLC22A5

48. HMR_2838, EC 2.3.1.7
   CoA + eicosanoylcarnitine <=> eicosanoyl-CoA + L-carnitine  (endoplasmic reticulum)
   Genes: CRAT

49. HMR_2839
   eicosenoylcarnitine(9) [endoplasmic reticulum] + L-carnitine [cytosol] <=> eicosenoylcarnitine(9) [cytosol] + L-carnitine [endoplasmic reticulum]
   Genes: SLC22A5

50. HMR_2840, EC 2.3.1.7
   (11Z)-eicosenoyl-CoA + L-carnitine <=> CoA + eicosenoylcarnitine(9)  (endoplasmic reticulum)
   Genes: CRAT

51. HMR_2841
   eicosenoylcarnitine(11) [endoplasmic reticulum] + L-carnitine [cytosol] <=> eicosenoylcarnitine(11) [cytosol] + L-carnitine [endoplasmic reticulum]
   Genes: SLC22A5

52. HMR_2842, EC 2.3.1.7
   9-eicosenoyl-CoA + L-carnitine <=> CoA + eicosenoylcarnitine(11)  (endoplasmic reticulum)
   Genes: CRAT

53. HMR_2843
   eicosenoylcarnitine(7) [endoplasmic reticulum] + L-carnitine [cytosol] <=> eicosenoylcarnitine(7) [cytosol] + L-carnitine [endoplasmic reticulum]
   Genes: SLC22A5

54. HMR_2844, EC 2.3.1.7
   (13Z)-eicosenoyl-CoA + L-carnitine <=> CoA + eicosenoylcarnitine(7)  (endoplasmic reticulum)
   Genes: CRAT

55. HMR_2845
   (8Z,11Z)-eicosadienoylcarnitine [cytosol] + L-carnitine [endoplasmic reticulum] <=> (8Z,11Z)-eicosadienoylcarnitine [endoplasmic reticulum] + L-carnitine [cytosol]
   Genes: SLC22A5

56. HMR_2846, EC 2.3.1.7
   (8Z,11Z)-eicosadienoyl-CoA + L-carnitine <=> (8Z,11Z)-eicosadienoylcarnitine + CoA  (endoplasmic reticulum)
   Genes: CRAT

57. HMR_2847
   (5Z,8Z,11Z)-eicosatrienoylcarnitine [cytosol] + L-carnitine [endoplasmic reticulum] <=> (5Z,8Z,11Z)-eicosatrienoylcarnitine [endoplasmic reticulum] + L-carnitine [cytosol]
   Genes: SLC22A5

58. HMR_2848, EC 2.3.1.7
   (5Z,8Z,11Z)-eicosatrienoyl-CoA + L-carnitine <=> (5Z,8Z,11Z)-eicosatrienoylcarnitine + CoA  (endoplasmic reticulum)
   Genes: CRAT

59. HMR_2849
   heneicosanoylcarnitine [endoplasmic reticulum] + L-carnitine [cytosol] <=> heneicosanoylcarnitine [cytosol] + L-carnitine [endoplasmic reticulum]
   Genes: SLC22A5

60. HMR_2850, EC 2.3.1.7
   CoA + heneicosanoylcarnitine <=> heneicosanoyl-CoA + L-carnitine  (endoplasmic reticulum)
   Genes: CRAT

61. HMR 2851
   docosanoylcarnitine [endoplasmic reticulum] + L-carnitine [cytosol] <=> docosanoylcarnitine [cytosol] + L-carnitine [endoplasmic reticulum]
   Genes: SLC22A5

62. Carnitine O-Acetyltransferase, EC 2.3.1.7
   CoA + docosanoylcarnitine <=> docosanoyl-CoA + L-carnitine  (endoplasmic reticulum)
   Genes: CRAT

63. HMR_2853
   docosenoylcarnitine [endoplasmic reticulum] + L-carnitine [cytosol] <=> docosenoylcarnitine [cytosol] + L-carnitine [endoplasmic reticulum]
   Genes: SLC22A5

64. HMR_2854, EC 2.3.1.7
   (13Z)-docosenoyl-CoA + L-carnitine <=> CoA + docosenoylcarnitine  (endoplasmic reticulum)
   Genes: CRAT

65. HMR_2855
   docosenoylcarnitine(11) [endoplasmic reticulum] + L-carnitine [cytosol] <=> docosenoylcarnitine(11) [cytosol] + L-carnitine [endoplasmic reticulum]
   Genes: SLC22A5

66. HMR_2856, EC 2.3.1.7
   (11Z)-docosenoyl-CoA + L-carnitine <=> CoA + docosenoylcarnitine(11)  (endoplasmic reticulum)
   Genes: CRAT

67. HMR 2857
   L-carnitine [cytosol] + octadecatrienoylcarnitine [endoplasmic reticulum] <=> L-carnitine [endoplasmic reticulum] + octadecatrienoylcarnitine [cytosol]
   Genes: SLC22A5

68. Carnitine O-Acetyltransferase, EC 2.3.1.7
   CoA + octadecatrienoylcarnitine <=> L-carnitine + linolenoyl-CoA  (endoplasmic reticulum)
   Genes: CRAT

69. HMR 2861
   (6Z,9Z,12Z,15Z)-octadecatetraenoylcarnitine [cytosol] + L-carnitine [endoplasmic reticulum] <=> (6Z,9Z,12Z,15Z)-octadecatetraenoylcarnitine [endoplasmic reticulum] + L-carnitine [cytosol]
   Genes: SLC22A5

70. Carnitine O-Acetyltransferase, EC 2.3.1.7
   (6Z,9Z,12Z,15Z)-octadecatetraenoyl-CoA + L-carnitine <=> (6Z,9Z,12Z,15Z)-octadecatetraenoylcarnitine + CoA  (endoplasmic reticulum)
   Genes: CRAT

71. HMR_2863
   (8Z,11Z,14Z,17Z)-eicosatetraenoylcarnitine [cytosol] + L-carnitine [endoplasmic reticulum] <=> (8Z,11Z,14Z,17Z)-eicosatetraenoylcarnitine [endoplasmic reticulum] + L-carnitine [cytosol]
   Genes: SLC22A5

72. HMR_2864, EC 2.3.1.7
   (8Z,11Z,14Z,17Z)-eicosatetraenoyl-CoA + L-carnitine <=> (8Z,11Z,14Z,17Z)-eicosatetraenoylcarnitine + CoA  (endoplasmic reticulum)
   Genes: CRAT

73. HMR 2865
   (5Z,8Z,11Z,14Z,17Z)-eicosapentaenoylcarnitine [cytosol] + L-carnitine [endoplasmic reticulum] <=> (5Z,8Z,11Z,14Z,17Z)-eicosapentaenoylcarnitine [endoplasmic reticulum] + L-carnitine [cytosol]
   Genes: SLC22A5

74. Carnitine O-Acetyltransferase, EC 2.3.1.7
   (5Z,8Z,11Z,14Z,17Z)-eicosapentaenoyl-CoA + L-carnitine <=> (5Z,8Z,11Z,14Z,17Z)-eicosapentaenoylcarnitine + CoA  (endoplasmic reticulum)
   Genes: CRAT

75. HMR_2867
   (7Z,10Z,13Z,16Z,19Z)-docosapentaenoylcarnitine [cytosol] + L-carnitine [endoplasmic reticulum] <=> (7Z,10Z,13Z,16Z,19Z)-docosapentaenoylcarnitine [endoplasmic reticulum] + L-carnitine [cytosol]
   Genes: SLC22A5

76. HMR_2868, EC 2.3.1.7
   (7Z,10Z,13Z,16Z,19Z)-docosapentaenoyl-CoA + L-carnitine <=> (7Z,10Z,13Z,16Z,19Z)-docosapentaenoylcarnitine + CoA  (endoplasmic reticulum)
   Genes: CRAT

77. HMR_2869
   docosahexaenoylcarnitine [endoplasmic reticulum] + L-carnitine [cytosol] <=> docosahexaenoylcarnitine [cytosol] + L-carnitine [endoplasmic reticulum]
   Genes: SLC22A5

78. HMR_2870, EC 2.3.1.7
   (4Z,7Z,10Z,13Z,16Z,19Z)-docosahexaenoyl-CoA + L-carnitine <=> CoA + docosahexaenoylcarnitine  (endoplasmic reticulum)
   Genes: CRAT

79. HMR_2871
   (11Z,14Z,17Z)-eicosatrienoylcarnitine [cytosol] + L-carnitine [endoplasmic reticulum] <=> (11Z,14Z,17Z)-eicosatrienoylcarnitine [endoplasmic reticulum] + L-carnitine [cytosol]
   Genes: SLC22A5

80. HMR_2872, EC 2.3.1.7
   (11Z,14Z,17Z)-eicosatrienoyl-CoA + L-carnitine <=> (11Z,14Z,17Z)-eicosatrienoylcarnitine + CoA  (endoplasmic reticulum)
   Genes: CRAT

81. HMR_2873
   13,16,19-docosatrienoylcarnitine [cytosol] + L-carnitine [endoplasmic reticulum] <=> 13,16,19-docosatrienoylcarnitine [endoplasmic reticulum] + L-carnitine [cytosol]
   Genes: SLC22A5

82. HMR_2874, EC 2.3.1.7
   13,16,19-docosatrienoyl-CoA + L-carnitine <=> 13,16,19-docosatrienoylcarnitine + CoA  (endoplasmic reticulum)
   Genes: CRAT

83. HMR_2875
   10,13,16,19-docosatetraenoylcarnitine [cytosol] + L-carnitine [endoplasmic reticulum] <=> 10,13,16,19-docosatetraenoylcarnitine [endoplasmic reticulum] + L-carnitine [cytosol]
   Genes: SLC22A5

84. HMR_2876, EC 2.3.1.7
   10,13,16,19-docosatetraenoyl-CoA + L-carnitine <=> 10,13,16,19-docosatetraenoylcarnitine + CoA  (endoplasmic reticulum)
   Genes: CRAT

85. HMR_2878
   12,15,18,21-tetracosatetraenoylcarnitine [cytosol] + L-carnitine [endoplasmic reticulum] <=> 12,15,18,21-tetracosatetraenoylcarnitine [endoplasmic reticulum] + L-carnitine [cytosol]
   Genes: SLC22A5

86. HMR_2879, EC 2.3.1.7
   12,15,18,21-tetracosatetraenoyl-CoA + L-carnitine <=> 12,15,18,21-tetracosatetraenoylcarnitine + CoA  (endoplasmic reticulum)
   Genes: CRAT

87. HMR_2880
   L-carnitine [cytosol] + linoleic-carnitine [endoplasmic reticulum] <=> L-carnitine [endoplasmic reticulum] + linoleic-carnitine [cytosol]
   Genes: SLC22A5

88. HMR_2882, EC 2.3.1.7
   CoA + linoleic-carnitine <=> L-carnitine + linoleoyl-CoA  (endoplasmic reticulum)
   Genes: CRAT

89. HMR 2884
   gamma-linolenoylcarnitine [endoplasmic reticulum] + L-carnitine [cytosol] <=> gamma-linolenoylcarnitine [cytosol] + L-carnitine [endoplasmic reticulum]
   Genes: SLC22A5

90. Carnitine O-Acetyltransferase, EC 2.3.1.7
   CoA + gamma-linolenoylcarnitine <=> gamma-linolenoyl-CoA + L-carnitine  (endoplasmic reticulum)
   Genes: CRAT

91. HMR 2888
   eicosatrienoylcarnitine [endoplasmic reticulum] + L-carnitine [cytosol] <=> eicosatrienoylcarnitine [cytosol] + L-carnitine [endoplasmic reticulum]
   Genes: SLC22A5

92. Carnitine O-Acetyltransferase, EC 2.3.1.7
   CoA + eicosatrienoylcarnitine <=> dihomo-gamma-linolenoyl-CoA + L-carnitine  (endoplasmic reticulum)
   Genes: CRAT

93. HMR_2892
   arachidonyl-carnitine [endoplasmic reticulum] + L-carnitine [cytosol] <=> arachidonyl-carnitine [cytosol] + L-carnitine [endoplasmic reticulum]
   Genes: SLC22A5

94. HMR_2894, EC 2.3.1.7
   arachidonyl-carnitine + CoA <=> arachidonyl-CoA + L-carnitine  (endoplasmic reticulum)
   Genes: CRAT

95. HMR_2896
   L-carnitine [cytosol] + ocosatetraenoylcarnitine [endoplasmic reticulum] <=> L-carnitine [endoplasmic reticulum] + ocosatetraenoylcarnitine [cytosol]
   Genes: SLC22A5

96. HMR_2897, EC 2.3.1.7
   (7Z,10Z,13Z,16Z)-docosatetraenoyl-CoA + L-carnitine <=> CoA + ocosatetraenoylcarnitine  (endoplasmic reticulum)
   Genes: CRAT

97. HMR_2898
   (4Z,7Z,10Z,13Z,16Z)-docosapentaenoylcarnitine [cytosol] + L-carnitine [endoplasmic reticulum] <=> (4Z,7Z,10Z,13Z,16Z)-docosapentaenoylcarnitine [endoplasmic reticulum] + L-carnitine [cytosol]
   Genes: SLC22A5

98. HMR_2899, EC 2.3.1.7
   (4Z,7Z,10Z,13Z,16Z)-docosapentaenoyl-CoA + L-carnitine <=> (4Z,7Z,10Z,13Z,16Z)-docosapentaenoylcarnitine + CoA  (endoplasmic reticulum)
   Genes: CRAT

99. HMR_2900
   eicosadienoylcarnitine [endoplasmic reticulum] + L-carnitine [cytosol] <=> eicosadienoylcarnitine [cytosol] + L-carnitine [endoplasmic reticulum]
   Genes: SLC22A5

100. HMR_2901, EC 2.3.1.7
   (11Z,14Z)-eicosadienoyl-CoA + L-carnitine <=> CoA + eicosadienoylcarnitine  (endoplasmic reticulum)
   Genes: CRAT

101. HMR_2902
   (13Z,16Z)-docosadienoylcarnitine [cytosol] + L-carnitine [endoplasmic reticulum] <=> (13Z,16Z)-docosadienoylcarnitine [endoplasmic reticulum] + L-carnitine [cytosol]
   Genes: SLC22A5

102. HMR_2903, EC 2.3.1.7
   (13Z,16Z)-docosadienoyl-CoA + L-carnitine <=> (13Z,16Z)-docosadienoylcarnitine + CoA  (endoplasmic reticulum)
   Genes: CRAT

103. HMR_2904
   10,13,16-docosatrienoylcarnitine [cytosol] + L-carnitine [endoplasmic reticulum] <=> 10,13,16-docosatrienoylcarnitine [endoplasmic reticulum] + L-carnitine [cytosol]
   Genes: SLC22A5

104. HMR_2905, EC 2.3.1.7
   10,13,16-docosatrienoyl-CoA + L-carnitine <=> 10,13,16-docosatrienoylcarnitine + CoA  (endoplasmic reticulum)
   Genes: CRAT

105. HMR_2906, EC 2.3.1.21
   CoA + tricosanoylcarnitine <=> L-carnitine + tricosanoyl-CoA  (cytosol)
   Genes: CPT1A or CPT1C or CPT1B

106. HMR_2907
   L-carnitine [cytosol] + tricosanoylcarnitine [endoplasmic reticulum] <=> L-carnitine [endoplasmic reticulum] + tricosanoylcarnitine [cytosol]
   Genes: SLC22A5

107. HMR_2908, EC 2.3.1.7
   CoA + tricosanoylcarnitine <=> L-carnitine + tricosanoyl-CoA  (endoplasmic reticulum)
   Genes: CRAT

108. HMR_2910
   L-carnitine [cytosol] + tetracosanoylcarnitine [endoplasmic reticulum] <=> L-carnitine [endoplasmic reticulum] + tetracosanoylcarnitine [cytosol]
   Genes: SLC22A5

109. HMR_2911, EC 2.3.1.7
   CoA + tetracosanoylcarnitine <=> L-carnitine + tetracosanoyl-CoA  (endoplasmic reticulum)
   Genes: CRAT

110. HMR_2913
   (15Z)-tetracosenoylcarnitine [cytosol] + L-carnitine [endoplasmic reticulum] <=> (15Z)-tetracosenoylcarnitine [endoplasmic reticulum] + L-carnitine [cytosol]
   Genes: SLC22A5

111. HMR_2914, EC 2.3.1.7
   (15Z)-tetracosenoyl-CoA + L-carnitine <=> (15Z)-tetracosenoylcarnitine + CoA  (endoplasmic reticulum)
   Genes: CRAT

112. HMR_2909, EC 2.3.1.21
   CoA + tetracosanoylcarnitine <=> L-carnitine + tetracosanoyl-CoA  (cytosol)
   Genes: CPT1A or CPT1C or CPT1B

113. HMR_2912, EC 2.3.1.21
   (15Z)-tetracosenoyl-CoA + L-carnitine <=> (15Z)-tetracosenoylcarnitine + CoA  (cytosol)
   Genes: CPT1A or CPT1C or CPT1B

114. HMR_2915, EC 2.3.1.21
   CoA + hexacosanoylcarnitine <=> hexacosanoyl-CoA + L-carnitine  (cytosol)
   Genes: CPT1A or CPT1C or CPT1B

115. HMR_2916
   hexacosanoylcarnitine [endoplasmic reticulum] + L-carnitine [cytosol] <=> hexacosanoylcarnitine [cytosol] + L-carnitine [endoplasmic reticulum]
   Genes: SLC22A5

116. HMR_2917, EC 2.3.1.7
   CoA + hexacosanoylcarnitine <=> hexacosanoyl-CoA + L-carnitine  (endoplasmic reticulum)
   Genes: CRAT

117. HMR_2919
   hexacosenoylcarnitine [endoplasmic reticulum] + L-carnitine [cytosol] <=> hexacosenoylcarnitine [cytosol] + L-carnitine [endoplasmic reticulum]
   Genes: SLC22A5

118. HMR_2918, EC 2.3.1.21
   CoA + hexacosenoylcarnitine <=> hexacosenoyl-CoA + L-carnitine  (cytosol)
   Genes: CPT1A or CPT1C or CPT1B

119. HMR_2921, EC 2.3.1.21
   (9Z,12Z,15Z,18Z,21Z)-tetracosapentaenoyl-CoA + L-carnitine <=> (9Z,12Z,15Z,18Z,21Z)-tetracosapentaenoylcarnitine + CoA  (cytosol)
   Genes: CPT1A or CPT1C or CPT1B

120. HMR_2922
   (9Z,12Z,15Z,18Z,21Z)-tetracosapentaenoylcarnitine [cytosol] + L-carnitine [endoplasmic reticulum] <=> (9Z,12Z,15Z,18Z,21Z)-tetracosapentaenoylcarnitine [endoplasmic reticulum] + L-carnitine [cytosol]
   Genes: SLC22A5

121. HMR_2923, EC 2.3.1.7
   (9Z,12Z,15Z,18Z,21Z)-tetracosapentaenoyl-CoA + L-carnitine <=> (9Z,12Z,15Z,18Z,21Z)-tetracosapentaenoylcarnitine + CoA  (endoplasmic reticulum)
   Genes: CRAT

122. HMR_2924, EC 2.3.1.21
   (9Z,12Z,15Z,18Z)-tetracosatetraenoyl-CoA + L-carnitine <=> (9Z,12Z,15Z,18Z)-tetracosatetraenoylcarnitine + CoA  (cytosol)
   Genes: CPT1A or CPT1C or CPT1B

123. HMR_2925
   (9Z,12Z,15Z,18Z)-tetracosatetraenoylcarnitine [cytosol] + L-carnitine [endoplasmic reticulum] <=> (9Z,12Z,15Z,18Z)-tetracosatetraenoylcarnitine [endoplasmic reticulum] + L-carnitine [cytosol]
   Genes: SLC22A5

124. HMR_2926, EC 2.3.1.7
   (9Z,12Z,15Z,18Z)-tetracosatetraenoyl-CoA + L-carnitine <=> (9Z,12Z,15Z,18Z)-tetracosatetraenoylcarnitine + CoA  (endoplasmic reticulum)
   Genes: CRAT

125. HMR_2927, EC 2.3.1.21
   (6Z,9Z,12Z,15Z,18Z)-tetracosapentaenoyl-CoA + L-carnitine <=> (6Z,9Z,12Z,15Z,18Z)-tetracosapentaenoylcarnitine + CoA  (cytosol)
   Genes: CPT1A or CPT1C or CPT1B

126. HMR_2928
   (6Z,9Z,12Z,15Z,18Z)-tetracosapentaenoylcarnitine [cytosol] + L-carnitine [endoplasmic reticulum] <=> (6Z,9Z,12Z,15Z,18Z)-tetracosapentaenoylcarnitine [endoplasmic reticulum] + L-carnitine [cytosol]
   Genes: SLC22A5

127. HMR_2929, EC 2.3.1.7
   (6Z,9Z,12Z,15Z,18Z)-tetracosapentaenoyl-CoA + L-carnitine <=> (6Z,9Z,12Z,15Z,18Z)-tetracosapentaenoylcarnitine + CoA  (endoplasmic reticulum)
   Genes: CRAT

128. HMR_2930, EC 2.3.1.21
   (6Z,9Z,12Z,15Z,18Z,21Z)-tetracosahexaenoyl-CoA + L-carnitine <=> (6Z,9Z,12Z,15Z,18Z,21Z)-tetracosahexaenoylcarnitine + CoA  (cytosol)
   Genes: CPT1A or CPT1C or CPT1B

129. HMR_2931
   (6Z,9Z,12Z,15Z,18Z,21Z)-tetracosahexaenoylcarnitine [cytosol] + L-carnitine [endoplasmic reticulum] <=> (6Z,9Z,12Z,15Z,18Z,21Z)-tetracosahexaenoylcarnitine [endoplasmic reticulum] + L-carnitine [cytosol]
   Genes: SLC22A5

130. HMR_2932, EC 2.3.1.7
   (6Z,9Z,12Z,15Z,18Z,21Z)-tetracosahexaenoyl-CoA + L-carnitine <=> (6Z,9Z,12Z,15Z,18Z,21Z)-tetracosahexaenoylcarnitine + CoA  (endoplasmic reticulum)
   Genes: CRAT

131. HMR_2920, EC 2.3.1.7
   CoA + hexacosenoylcarnitine <=> hexacosenoyl-CoA + L-carnitine  (endoplasmic reticulum)
   Genes: CRAT